Naphthalene degradation in Bacillus subtilis subsp spizizenii str W23
Subsystem of AGORA2 Bacillus subtilis subsp spizizenii str W23, a genome-scale metabolic model of Bacillus subtilis subsp spizizenii str W23, version 2.01. It holds 5 reactions and 4 genes.

reaction | equation | compartment | EC | gene rule | PMID
salicylate,NADH:oxygen oxidoreductase | 4-Hydroxymethylsalicylate + 2 proton + Nicotinamide adenine dinucleotide - reduced + O2 => 4-Hydroxymethylcatechol + Carbon dioxide + Water + Nicotinamide adenine dinucleotide | cytosol | 1.14.13.1 | BSUW23_RS03890 | -
salicylate,NADH:oxygen oxidoreductase | 2 proton + m-Cresotic acid + Nicotinamide adenine dinucleotide - reduced + O2 => 4-Methylcatechol + Carbon dioxide + Water + Nicotinamide adenine dinucleotide | cytosol | 1.14.13.1 | BSUW23_RS03890 | -
Spore photoproduct lyase (EC 4.1.99.-) | 2-Methylnaphthalene + Fumarate => Naphthyl-2-methyl-succinic acid | cytosol | 4.1.99.- | BSUW23_RS07425 | -
Acetyl-CoA:acetoacetyl-CoA transferase, alpha subunit (EC 2.8.3.8) | Naphthyl-2-methyl-succinic acid + Succinyl-CoA <=> Naphthyl-2-methyl-succinyl-CoA + Succinate | cytosol | 2.8.3.- | BSUW23_RS10745 and BSUW23_RS10740 | -
salicylate,NADH:oxygen oxidoreductase | 3-Methylsalicylate + 2 proton + Nicotinamide adenine dinucleotide - reduced + O2 => 3-Methylcatechol + Carbon dioxide + Water + Nicotinamide adenine dinucleotide | cytosol | 1.14.13.1 | BSUW23_RS03890 | -